# Cardiolipin Biosynthesis CL(16:0/18:0/18:4(6Z,9Z,12Z,15Z)/16:0) (SMP0238094, PW239841)

Organism: Homo sapiens
Category: Metabolite Pathway / Metabolic

## Summary
Cardiolipin (CL) is an important component of the inner mitochondrial membrane where it constitutes about 20% of the total lipid composition. It is essential for the optimal function of numerous enzymes that are involved in mitochondrial energy metabolism (Wikipedia). Cardiolipin biosynthesis occurs mainly in the mitochondria, but there also exists an alternative synthesis route for CDP-diacylglycerol that takes place in the endoplasmic reticulum. This second route may supplement this pathway. All membrane-localized enzymes are coloured dark green in the image. First, dihydroxyacetone phosphate (or glycerone phosphate) from glycolysis is used by the cytosolic enzyme glycerol-3-phosphate dehydrogenase [NAD(+)] to synthesize sn-glycerol 3-phosphate. Second, the mitochondrial outer membrane enzyme glycerol-3-phosphate acyltransferase esterifies an acyl-group to the sn-1 position of sn-glycerol 3-phosphate to form 1-acyl-sn-glycerol 3-phosphate (lysophosphatidic acid or LPA). Third, the enzyme 1-acyl-sn-glycerol-3-phosphate acyltransferase converts LPA into phosphatidic acid (PA or 1,2-diacyl-sn-glycerol 3-phosphate) by esterifying an acyl-group to the sn-2 position of the glycerol backbone. PA is then transferred to the inner mitochondrial membrane to continue cardiolipin synthesis. Fourth, magnesium-dependent phosphatidate cytidylyltransferase catalyzes the conversion of PA into CDP-diacylglycerol. Fifth, CDP-diacylglycerol--glycerol-3-phosphate 3-phosphatidyltransferase synthesizes phosphatidylglycerophosphate (PGP). Sixth, phosphatidylglycerophosphatase and protein-tyrosine phosphatase dephosphorylates PGP to form phosphatidylglycerol (PG). Last, cardiolipin synthase catalyzes the synthesis of cardiolipin by transferring a phosphatidyl group from a second CDP-diacylglycerol to PG. It requires a divalent metal cation cofactor.

## Reactions among these elements
1. Dihydroxyacetone phosphate + NADH => Glycerol 3-phosphate + NAD; catalyst: Glycerol-3-phosphate dehydrogenase [NAD(+)], cytoplasmic (GPD1)
2. LysoPA(16:0/0:0) + Stearoyl-CoA => PA(16:0/18:0) + Coenzyme A; catalyst: 1-Acyl-sn-glycerol-3-phosphate acyltransferase epsilon (AGPAT5)
3. Cytidine triphosphate + PA(16:0/18:0) => Pyrophosphate + CDP-DG(16:0/18:0); catalyst: Phosphatidate cytidylyltransferase 2 (CDS2)
4. CDP-DG(16:0/18:0) + Glycerol 3-phosphate => PGP(16:0/18:0) + Cytidine monophosphate; catalyst: CDP-diacylglycerol--glycerol-3-phosphate 3-phosphatidyltransferase, mitochondrial (PGS1)

## Proteins
Glycerol-3-phosphate dehydrogenase [NAD(+)], cytoplasmic (GPD1, P21695); 1-Acyl-sn-glycerol-3-phosphate acyltransferase epsilon (AGPAT5, Q9NUQ2); Phosphatidate cytidylyltransferase 2 (CDS2, O95674); CDP-diacylglycerol--glycerol-3-phosphate 3-phosphatidyltransferase, mitochondrial (PGS1, Q32NB8); Phosphatidylglycerophosphatase and protein-tyrosine phosphatase 1 (PTPMT1, Q8WUK0); Cardiolipin synthase (CRLS1, Q9UJA2); Glycerol-3-phosphate acyltransferase

## Genes in the diagram
GPAM

## Metabolites
CDP-DG(16:0/18:0); Coenzyme A; Cytidine monophosphate; Cytidine triphosphate; Dihydroxyacetone phosphate; Glycerol 3-phosphate; Hydrogen Ion; LysoPA(16:0/0:0); NAD; NADH; PA(16:0/18:0); PG(16:0/16:0); PGP(16:0/18:0); Phosphate; Pyrophosphate; Stearoyl-CoA; Water

## References
PMID 16678169, PMID 21173190, PMID 22409430, PMID 16460752, PMID 24549054, PMID 7772607, PMID 14702039, PMID 17974005